One subsystem of Lactobacillus delbrueckii ZN7a-9 (Tjmoutinho/Lactobacillus), a genome-scale metabolic model of Lactobacillus delbrueckii: 40 reactions and 39 genes.
The model file names no subsystems; reactions are grouped by the subsystem or pathway that their identifiers have in BiGG, VMH, KEGG or MetaCyc, so a group may be only a fragment of its pathway.

reaction | equation | compartment | EC | gene rule | PMID
ATP:CMP phosphotransferase | ATP + CMP + H+ ⇌ ADP + CDP | cytosol | 2.7.4.14, 2.7.4.25 | 1217420_._3_._peg_._346 | -
ATP:dCMP phosphotransferase | ATP + H+ + dCMP ⇌ ADP + dCDP | cytosol | 2.7.4.14, 2.7.4.25 | 1217420_._3_._peg_._346 | -
2'-Deoxycytidine 5'-monophosphate phosphohydrolase | H2O + dCMP → Phosphate + Deoxycytidine | cytosol | 3.1.3.-, 3.1.3.5 | 1217420_._3_._peg_._1336 or 1217420_._3_._peg_._186 or 1217420_._3_._peg_._187 | -
Deoxycytidine aminohydrolase | H2O + H+ + Deoxycytidine → NH3 + Deoxyuridine | cytosol | 3.5.4.14, 3.5.4.5 | 1217420_._3_._peg_._1574 or 1217420_._3_._peg_._1292 | -
ATP:deoxyuridine 5'-phosphotransferase | ATP + Deoxyuridine ⇌ ADP + H+ + dUMP | cytosol | 2.7.1.21 | 1217420_._3_._peg_._1506 | -
dCTP aminohydrolase (dUMP-forming) | 2 H2O + dCTP ⇌ PPi + NH3 + H+ + dUMP | cytosol | 3.5.4.30 | 1217420_._3_._peg_._1574 | -
ATP:dUMP phosphotransferase | ATP + H+ + dUMP ⇌ ADP + dUDP | cytosol | 2.7.4.4, 2.7.4.9 | 1217420_._3_._peg_._1301 | -
2'-Deoxyuridine 5'-monophosphate phosphohydrolase | H2O + dUMP → Phosphate + Deoxyuridine | cytosol | 3.1.3.5 | 1217420_._3_._peg_._1336 or 1217420_._3_._peg_._186 or 1217420_._3_._peg_._187 | -
5,10-Methylenetetrahydrofolate:dUMP C-methyltransferase | 5-10-Methylenetetrahydrofolate + dUMP → dTMP + Dihydrofolate | cytosol | 2.1.1.45 | 1217420_._3_._peg_._904 | -
Thymidylate 5'-phosphohydrolase | H2O + dTMP → Phosphate + Thymidine | cytosol | 3.1.3.35, 3.1.3.5 | 1217420_._3_._peg_._1336 or 1217420_._3_._peg_._186 or 1217420_._3_._peg_._187 | -
ATP:thymidine 5'-phosphotransferase | ATP + Thymidine ⇌ ADP + H+ + dTMP | cytosol | 2.7.1.21 | 1217420_._3_._peg_._1506 | -
ATP:dTMP phosphotransferase | ATP + H+ + dTMP ⇌ ADP + dTDP | cytosol | 2.7.4.12, 2.7.4.13, 2.7.4.9 | 1217420_._3_._peg_._70 | -
dCMP aminohydrolase | H2O + H+ + dCMP → NH3 + dUMP | cytosol | 3.5.4.12 | 1217420_._3_._peg_._842 | -
Orotidine-5'-phosphate:diphosphate phospho-alpha-D-ribosyl-transferase | PRPP + Orotate → PPi + H+ + Orotidylic acid | cytosol | 2.4.2.10 | 1217420_._3_._peg_._1371 or 1217420_._3_._peg_._1068 | -
orotidine-5'-phosphate carboxy-lyase (UMP-forming) | H+ + Orotidylic acid → CO2 + UMP | cytosol | 4.1.1.23 | 1217420_._3_._peg_._1372 | -
Uridine 5'-monophosphate phosphohydrolase | H2O + UMP → Phosphate + Uridine | cytosol | 3.1.3.5 | 1217420_._3_._peg_._1336 or 1217420_._3_._peg_._186 or 1217420_._3_._peg_._187 | -
Uridine:phosphate alpha-D-ribosyltransferase | Phosphate + Uridine ⇌ Uracil + Ribose 1-phosphate | cytosol | 2.4.2.2, 2.4.2.3 | 1217420_._3_._peg_._136 | -
uracil hydro-lyase (adding D-ribose 5-phosphate;pseudouridine-5'-phosphate-forming) | Uracil + ribose-5-phosphate → H2O + Pseudouridine 5'-phosphate | cytosol | 3.2.-.-, 4.2.1.70 | 1217420_._3_._peg_._193 and 1217420_._3_._peg_._349 and 1217420_._3_._peg_._966 | -
UMP:diphosphate phospho-alpha-D-ribosyltransferase | Uracil + PRPP → PPi + H+ + UMP | cytosol | 2.4.2.9 | 1217420_._3_._peg_._1510 and 1217420_._3_._peg_._63 | -
GTP:uridine 5'-phosphotransferase | GTP + Uridine ⇌ GDP + H+ + UMP | cytosol | 2.7.1.48 | 1217420_._3_._peg_._524 or 1217420_._3_._peg_._525 | -
ATP:UMP phosphotransferase | ATP + H+ + UMP ⇌ ADP + UDP | cytosol | 2.7.4.14, 2.7.4.22, 2.7.4.4 | 1217420_._3_._peg_._604 or 1217420_._3_._peg_._1301 | -
ATP:uridine 5'-phosphotransferase | ATP + Uridine ⇌ ADP + H+ + UMP | cytosol | 2.7.1.48 | 1217420_._3_._peg_._524 or 1217420_._3_._peg_._525 | -
ITP:uridine 5'-phosphotransferase | ITP + Uridine ⇌ H+ + IDP + UMP | cytosol | 2.7.1.48 | 1217420_._3_._peg_._524 or 1217420_._3_._peg_._525 | -
ITP:cytidine 5'-phosphotransferase | ITP + Cytidine ⇌ CMP + H+ + IDP | cytosol | 2.7.1.48 | 1217420_._3_._peg_._346 | -
(S)-Dihydroorotate amidohydrolase | H2O + S-Dihydroorotate ⇌ H+ + N-Carbamoyl-L-aspartate | cytosol | 3.5.2.3 | 1217420_._3_._peg_._981 | -
2',3'-Cyclic CMP 3'-nucleotidohydrolase | H2O + 2',3'-Cyclic CMP → H+ + 3'-CMP | cytosol | 3.1.4.16 | 1217420_._3_._peg_._999 | -
Cytidine-5'-monophosphate phosphohydrolase | H2O + CMP → Phosphate + Cytidine | cytosol | 3.1.3.5, 3.1.3.91 | 1217420_._3_._peg_._1336 or 1217420_._3_._peg_._186 or 1217420_._3_._peg_._187 | -
GTP:cytidine 5'-phosphotransferase | GTP + Cytidine ⇌ GDP + CMP + H+ | cytosol | 2.7.1.-, 2.7.1.48 | 1217420_._3_._peg_._524 or 1217420_._3_._peg_._525 | -
ATP:cytidine 5'-phosphotransferase | ATP + Cytidine ⇌ ADP + CMP + H+ | cytosol | 2.7.1.-, 2.7.1.213, 2.7.1.48 | 1217420_._3_._peg_._524 or 1217420_._3_._peg_._525 | -
UTP:cytidine 5'-phosphotransferase | UTP + Cytidine ⇌ UDP + CMP + H+ | cytosol | 2.7.1.48 | 1217420_._3_._peg_._524 or 1217420_._3_._peg_._525 | -
Cytidine aminohydrolase | H2O + H+ + Cytidine → NH3 + Uridine | cytosol | 3.5.4.5 | 1217420_._3_._peg_._1574 or 1217420_._3_._peg_._1292 | -
2',3'-Cyclic UMP 3'-nucleotidohydrolase | H2O + 2',3'-Cyclic UMP → H+ + 3'-UMP | cytosol | 3.1.4.16 | 1217420_._3_._peg_._999 | -
UTP:L-glutamine amido-ligase (ADP-forming) | H2O + ATP + L-Glutamine + UTP → ADP + Phosphate + L-Glutamate + CTP + 2 H+ | cytosol | 6.3.4.2 | 1217420_._3_._peg_._827 or 1217420_._3_._peg_._330 | -
2'-Deoxyuridine 5'-triphosphate:oxydized-thioredoxin 2'-oxidoreductase | CTP + trdrd → H2O + dCTP + trdox | cytosol | 1.17.4.2 | 1217420_._3_._peg_._447 | -
NADPH:oxidized-thioredoxin oxidoreductase | NADPH + H+ + trdox ⇌ NADP + trdrd | cytosol | 1.6.4.5, 1.8.1.9 | 1217420_._3_._peg_._114 or 1217420_._3_._peg_._1432 | -
2'-Deoxyuridine 5'-triphosphate:oxydized-thioredoxin 2'-oxidoreductase | UTP + trdrd → H2O + dUTP + trdox | cytosol | 1.17.4.2 | 1217420_._3_._peg_._447 | -
dUTP nucleotidohydrolase | H2O + dUTP → PPi + 2 H+ + dUMP | cytosol | 3.6.1.19, 3.6.1.23 | 1217420_._3_._peg_._1350 or (1217420_._3_._peg_._1386 or 1217420_._3_._peg_._249) | -
UTP:ammonia ligase(ADP-forming) | ATP + NH3 + UTP ⇌ ADP + Phosphate + CTP + 2 H+ | cytosol | 6.3.4.2 | 1217420_._3_._peg_._827 or 1217420_._3_._peg_._330 | -
hydrogen-carbonate:L-glutamine amido-ligase (ADP-forming, carbamate-phosphorylating) | H2O + 2 ATP + L-Glutamine + H2CO3 → 2 ADP + Phosphate + L-Glutamate + 2 H+ + Carbamoylphosphate | cytosol | 6.3.5.5 | (1217420_._3_._peg_._1627 or 1217420_._3_._peg_._191 or 1217420_._3_._peg_._553) and (1217420_._3_._peg_._1628 or 1217420_._3_._peg_._192) | -
Carbamoyl-phosphate:L-aspartate carbamoyltransferase | L-Aspartate + Carbamoylphosphate → Phosphate + H+ + N-Carbamoyl-L-aspartate | cytosol | 2.1.3.2 | 1217420_._3_._peg_._980 | -

Genes: 1217420_._3_._peg_._346, 1217420_._3_._peg_._1336, 1217420_._3_._peg_._186, 1217420_._3_._peg_._187, 1217420_._3_._peg_._447, 1217420_._3_._peg_._1372, 1217420_._3_._peg_._842, 1217420_._3_._peg_._1371, 1217420_._3_._peg_._1068, 1217420_._3_._peg_._981, 1217420_._3_._peg_._524, 1217420_._3_._peg_._525, 1217420_._3_._peg_._999, 1217420_._3_._peg_._1506, 1217420_._3_._peg_._193, 1217420_._3_._peg_._349, 1217420_._3_._peg_._966, 1217420_._3_._peg_._1510, 1217420_._3_._peg_._63, 1217420_._3_._peg_._827, 1217420_._3_._peg_._330, 1217420_._3_._peg_._980, 1217420_._3_._peg_._1627, 1217420_._3_._peg_._191, 1217420_._3_._peg_._553, 1217420_._3_._peg_._1628, 1217420_._3_._peg_._192, 1217420_._3_._peg_._1574, 1217420_._3_._peg_._136, 1217420_._3_._peg_._1301, 1217420_._3_._peg_._1292, 1217420_._3_._peg_._604, 1217420_._3_._peg_._1350, 1217420_._3_._peg_._1386, 1217420_._3_._peg_._249, 1217420_._3_._peg_._70, 1217420_._3_._peg_._114, 1217420_._3_._peg_._1432, 1217420_._3_._peg_._904

Subsystem: Pyrimidine metabolism